One subsystem of SRR9205943.asm1 (Gibbons-Lab/2021_microbiome_course_data), a genome-scale metabolic model of an organism or community that the file does not name: 6 reactions and 6 genes.
The model file names no subsystems; reactions are grouped by the subsystem or pathway that their identifiers have in BiGG, VMH, KEGG or MetaCyc, so a group may be only a fragment of its pathway.

1. Se-Adenosylselenohomocysteine hydrolase, EC 3.3.1.1
   H2O + Se-Adenosylselenohomocysteine -> Adenosine + Selenohomocysteine  (cytosol)
   Genes: k141_746_5

2. Se-Adenosylselenohomocysteine hydrolase, EC 3.3.1.1
   H2O + Se-Adenosylselenohomocysteine <-> Adenosine + Selenohomocysteine  (cytosol)
   Genes: k141_746_5

3. Selenate adenylyltransferase, EC 2.7.7.4
   ATP + H+ + Selenate -> Adenylylselenate + Diphosphate  (cytosol)
   Genes: k141_544_2 or (k141_544_3 and k141_544_4)

4. Adenylyl-selenate kinase, EC 2.7.1.25
   Adenylylselenate + ATP -> 3'-Phosphoadenylylselenate + ADP + H+  (cytosol)
   Genes: k141_544_2 or (k141_544_3 and k141_544_4)

5. O3-Acetyl-L-serine acetate-lyase (adding hydrogen sulfide), cytosol, EC 2.5.1.47
   O-Acetyl-L-serine + Selenide -> Acetate + Selenocysteine  (cytosol)
   Genes: k141_177_6

6. Selenocysteine lyase (nadph)
   NADPH + Selenocysteine -> L-Alanine + NADP+ + Selenide  (cytosol)
   Genes: k141_387_3

Genes: k141_177_6, k141_544_2, k141_544_3, k141_544_4, k141_746_5, k141_387_3

Subsystem: Selenoamino acid metabolism